One subsystem of AGORA2 Bacillus atrophaeus BACI051 N, a genome-scale metabolic model of Bacillus atrophaeus BACI051 N, version 2.01: 145 reactions and 29 genes (part 1 of 2).

1. 2-methylpropionyl-ACPmalonyl-[acyl-carrier-protein] C-acyltransferase (decarboxylating), EC 2.3.1.41
   2-methylpropionyl-ACP,isobutyryl-ACP + proton + Malonyl-[acyl-carrier protein] → 4-methyl-3-oxo-pentanoyl-ACP + acyl carrier protein + Carbon dioxide  (cytosol)
   Genes: (BAC51N_RS02630 or BAC51N_RS10315) and (BAC51N_RS02625 or BAC51N_RS17755)

2. 4-methyl-3-oxo-pentanoyl-ACPNADP+ oxidoreductase, EC 1.1.1.100
   4-methyl-3-oxo-pentanoyl-ACP + proton + Nicotinamide adenine dinucleotide phosphate - reduced ⇌ 4-methyl-3-hydroxy-pentanoyl-ACP + Nicotinamide adenine dinucleotide phosphate  (cytosol)
   Genes: BAC51N_RS01460 or BAC51N_RS08610 or BAC51N_RS20075 or BAC51N_RS17745 or BAC51N_RS05865

3. 3-methylbutanoyl-ACPmalonyl-[acyl-carrier-protein] C-acyltransferase (decarboxylating), EC 2.3.1.41
   3-methylbutanoyl-ACP,isovaleryl-ACP + proton + Malonyl-[acyl-carrier protein] → 5-methyl-3-oxo-hexanoyl-ACP + acyl carrier protein + Carbon dioxide  (cytosol)
   Genes: (BAC51N_RS02625 or BAC51N_RS17755) and (BAC51N_RS10315 or BAC51N_RS02630)

4. 5-methyl-3-oxo-hexanoyl-ACPNADP+ oxidoreductase, EC 1.1.1.100
   5-methyl-3-oxo-hexanoyl-ACP + proton + Nicotinamide adenine dinucleotide phosphate - reduced ⇌ 5-methyl-3-hydroxy-hexanoyl-ACP + Nicotinamide adenine dinucleotide phosphate  (cytosol)
   Genes: BAC51N_RS01460 or BAC51N_RS08610 or BAC51N_RS17745 or BAC51N_RS05865 or BAC51N_RS20075

5. 5-methyl-3-hydroxy-hexanoyl-ACP hydro-lyase, EC 4.2.1.59
   5-methyl-3-hydroxy-hexanoyl-ACP → 5-methyl-trans-hex-2-enoyl-ACP + Water  (cytosol)

6. 5mthex2eACP[c][e]:nad[c]P+ oxidoreductase (A-specific), EC 1.3.1.10
   5-methyl-trans-hex-2-enoyl-ACP + proton + Nicotinamide adenine dinucleotide phosphate - reduced → 5-methyl-hexanoyl-ACP + Nicotinamide adenine dinucleotide phosphate  (cytosol)
   Genes: BAC51N_RS00520

7. 5-methyl-hexanoyl-ACPmalonyl-[acyl-carrier-protein] C-acyltransferase (decarboxylating), EC 2.3.1.41
   5-methyl-hexanoyl-ACP + proton + Malonyl-[acyl-carrier protein] → 7-methyl-3-oxo-octanoyl-ACP + acyl carrier protein + Carbon dioxide  (cytosol)
   Genes: (BAC51N_RS10315 or BAC51N_RS02630) and (BAC51N_RS02625 or BAC51N_RS17755)

8. 7-methyl-3-oxo-octanoyl-ACPNADP+ oxidoreductase, EC 1.1.1.100
   7-methyl-3-oxo-octanoyl-ACP + proton + Nicotinamide adenine dinucleotide phosphate - reduced ⇌ 7-methyl-3-hydroxy-octanoyl-ACP + Nicotinamide adenine dinucleotide phosphate  (cytosol)
   Genes: BAC51N_RS01460 or BAC51N_RS08610 or BAC51N_RS17745 or BAC51N_RS05865 or BAC51N_RS20075

9. 7-methyl-3-hydroxy-octanoyl-ACP hydro-lyase, EC 4.2.1.59
   7-methyl-3-hydroxy-octanoyl-ACP → 7-methyl-trans-oct-2-enoyl-ACP + Water  (cytosol)

10. 7mtoct2eACP[c][e]:nad[c]P+ oxidoreductase (A-specific), EC 1.3.1.10
   7-methyl-trans-oct-2-enoyl-ACP + proton + Nicotinamide adenine dinucleotide phosphate - reduced → 7-methyl-octanoyl-ACP + Nicotinamide adenine dinucleotide phosphate  (cytosol)
   Genes: BAC51N_RS00520

11. 7-methyl-octanoyl-ACPmalonyl-[acyl-carrier-protein] C-acyltransferase (decarboxylating), EC 2.3.1.41
   7-methyl-octanoyl-ACP + proton + Malonyl-[acyl-carrier protein] → 9-methyl-3-oxo-decanoyl-ACP + acyl carrier protein + Carbon dioxide  (cytosol)
   Genes: (BAC51N_RS02625 or BAC51N_RS17755) and (BAC51N_RS10315 or BAC51N_RS02630)

12. 9-methyl-3-oxo-decanoyl-ACPNADP+ oxidoreductase, EC 1.1.1.100
   9-methyl-3-oxo-decanoyl-ACP + proton + Nicotinamide adenine dinucleotide phosphate - reduced ⇌ 9-methyl-3-hydroxy-decanoyl-ACP + Nicotinamide adenine dinucleotide phosphate  (cytosol)
   Genes: BAC51N_RS20075 or BAC51N_RS05865 or BAC51N_RS17745 or BAC51N_RS01460 or BAC51N_RS08610

13. 9-methyl-3-hydroxy-decanoyl-ACP hydro-lyase, EC 4.2.1.59
   9-methyl-3-hydroxy-decanoyl-ACP → 9-methyl-trans-dec-2-enoyl-ACP + Water  (cytosol)

14. 9mtdec2eACP[c][e]:nad[c]P+ oxidoreductase (A-specific, EC 1.3.1.10
   9-methyl-trans-dec-2-enoyl-ACP + proton + Nicotinamide adenine dinucleotide phosphate - reduced → 9-methyl-decanoyl-ACP + Nicotinamide adenine dinucleotide phosphate  (cytosol)
   Genes: BAC51N_RS00520

15. 9-methyl-decanoyl-ACPmalonyl-[acyl-carrier-protein] C-acyltransferase (decarboxylating), EC 2.3.1.41
   9-methyl-decanoyl-ACP + proton + Malonyl-[acyl-carrier protein] → 11-methyl-3-oxo-dodecanoyl-ACP + acyl carrier protein + Carbon dioxide  (cytosol)
   Genes: (BAC51N_RS10315 or BAC51N_RS02630) and (BAC51N_RS17755 or BAC51N_RS02625)

16. 11-methyl-3-oxo-dodecanoyl-ACPNADP+ oxidoreductase, EC 1.1.1.100
   11-methyl-3-oxo-dodecanoyl-ACP + proton + Nicotinamide adenine dinucleotide phosphate - reduced ⇌ 11-methyl-3-hydroxy-dodecanoyl-ACP + Nicotinamide adenine dinucleotide phosphate  (cytosol)
   Genes: BAC51N_RS01460 or BAC51N_RS08610 or BAC51N_RS20075 or BAC51N_RS05865 or BAC51N_RS17745

17. 11-methyl-3-hydroxy-dodecanoyl-ACP hydro-lyase, EC 4.2.1.59
   11-methyl-3-hydroxy-dodecanoyl-ACP → 11-methyl-trans-dodec-2-enoyl-ACP + Water  (cytosol)

18. 11mtddec2eACP[c][e]:nad[c]P+ oxidoreductase (A-specific), EC 1.3.1.10
   11-methyl-trans-dodec-2-enoyl-ACP + proton + Nicotinamide adenine dinucleotide phosphate - reduced → 11-methyl-dodecanoyl-ACP + Nicotinamide adenine dinucleotide phosphate  (cytosol)
   Genes: BAC51N_RS00520

19. 11-methyl-dodecanoyl-ACPmalonyl-[acyl-carrier-protein] C-acyltransferase (decarboxylating), EC 2.3.1.41
   11-methyl-dodecanoyl-ACP + proton + Malonyl-[acyl-carrier protein] → 13-methyl-3-oxo-tetra-decanoyl-ACP + acyl carrier protein + Carbon dioxide  (cytosol)
   Genes: (BAC51N_RS10315 or BAC51N_RS02630) and (BAC51N_RS17755 or BAC51N_RS02625)

20. 13-methyl-3-oxo-tetra-decanoyl-ACPNADP+ oxidoreductase, EC 1.1.1.100
   13-methyl-3-oxo-tetra-decanoyl-ACP + proton + Nicotinamide adenine dinucleotide phosphate - reduced ⇌ 13-methyl-3-hydroxy-tetra-decanoyl-ACP + Nicotinamide adenine dinucleotide phosphate  (cytosol)
   Genes: BAC51N_RS01460 or BAC51N_RS08610 or BAC51N_RS20075 or BAC51N_RS17745 or BAC51N_RS05865

21. 13-methyl-3-hydroxy-tetra-decanoyl-ACP hydro-lyase, EC 4.2.1.59
   13-methyl-3-hydroxy-tetra-decanoyl-ACP → 13-methyl-trans-tetra-dec-2-enoyl-ACP + Water  (cytosol)

22. 13mtmrs2eACP[c][e]:nad[c]P+ oxidoreductase (A-specific), EC 1.3.1.10
   13-methyl-trans-tetra-dec-2-enoyl-ACP + proton + Nicotinamide adenine dinucleotide phosphate - reduced → 13-methyl-tetra-decanoyl-ACP + Nicotinamide adenine dinucleotide phosphate  (cytosol)
   Genes: BAC51N_RS00520

23. 13-methyl-tetra-decanoyl-ACPmalonyl-[acyl-carrier-protein] C-acyltransferase (decarboxylating), EC 2.3.1.41
   13-methyl-tetra-decanoyl-ACP + proton + Malonyl-[acyl-carrier protein] → 15-methyl-3-oxo-hexa-decanoyl-ACP + acyl carrier protein + Carbon dioxide  (cytosol)
   Genes: (BAC51N_RS02630 or BAC51N_RS10315) and (BAC51N_RS17755 or BAC51N_RS02625)

24. 15-methyl-3-oxo-hexa-decanoyl-ACPNADP+ oxidoreductase, EC 1.1.1.100
   15-methyl-3-oxo-hexa-decanoyl-ACP + proton + Nicotinamide adenine dinucleotide phosphate - reduced ⇌ 15-methyl-3-hydroxy-hexa-decanoyl-ACP + Nicotinamide adenine dinucleotide phosphate  (cytosol)
   Genes: BAC51N_RS17745 or BAC51N_RS05865 or BAC51N_RS20075 or BAC51N_RS08610 or BAC51N_RS01460

25. 15-methyl-3-hydroxy-hexa-decanoyl-ACP hydro-lyase, EC 4.2.1.59
   15-methyl-3-hydroxy-hexa-decanoyl-ACP → 15-methyl-trans-hexa-dec-2-enoyl-ACP + Water  (cytosol)

26. 15mtpalm2eACP[c][e]:nad[c]P+ oxidoreductase (A-specific), EC 1.3.1.10
   15-methyl-trans-hexa-dec-2-enoyl-ACP + proton + Nicotinamide adenine dinucleotide phosphate - reduced → 15-methyl-hexa-decanoyl-ACP + Nicotinamide adenine dinucleotide phosphate  (cytosol)
   Genes: BAC51N_RS00520

27. 15-methyl-trans-hexa-dec-2-enoyl-ACPNAD+ oxidoreductase (A-specific), EC 1.3.1.9
   15-methyl-trans-hexa-dec-2-enoyl-ACP + proton + Nicotinamide adenine dinucleotide - reduced → 15-methyl-hexa-decanoyl-ACP + Nicotinamide adenine dinucleotide  (cytosol)
   Genes: BAC51N_RS03385

28. 13-methyl-trans-tetra-dec-2-enoyl-ACPNAD+ oxidoreductase (A-specific), EC 1.3.1.9
   13-methyl-trans-tetra-dec-2-enoyl-ACP + proton + Nicotinamide adenine dinucleotide - reduced → 13-methyl-tetra-decanoyl-ACP + Nicotinamide adenine dinucleotide  (cytosol)
   Genes: BAC51N_RS03385

29. 11-methyl-trans-dodec-2-enoyl-ACPNAD+ oxidoreductase (A-specific), EC 1.3.1.9
   11-methyl-trans-dodec-2-enoyl-ACP + proton + Nicotinamide adenine dinucleotide - reduced → 11-methyl-dodecanoyl-ACP + Nicotinamide adenine dinucleotide  (cytosol)
   Genes: BAC51N_RS03385

30. 9-methyl-trans-dec-2-enoyl-ACPNAD+ oxidoreductase (A-specific), EC 1.3.1.9
   9-methyl-trans-dec-2-enoyl-ACP + proton + Nicotinamide adenine dinucleotide - reduced → 9-methyl-decanoyl-ACP + Nicotinamide adenine dinucleotide  (cytosol)
   Genes: BAC51N_RS03385

31. 7-methyl-trans-oct-2-enoyl-ACPNAD+ oxidoreductase (A-specific), EC 1.3.1.9
   7-methyl-trans-oct-2-enoyl-ACP + proton + Nicotinamide adenine dinucleotide - reduced → 7-methyl-octanoyl-ACP + Nicotinamide adenine dinucleotide  (cytosol)
   Genes: BAC51N_RS03385

32. 5-methyl-trans-hex-2-enoyl-ACPNAD+ oxidoreductase (A-specific), EC 1.3.1.9
   5-methyl-trans-hex-2-enoyl-ACP + proton + Nicotinamide adenine dinucleotide - reduced → 5-methyl-hexanoyl-ACP + Nicotinamide adenine dinucleotide  (cytosol)
   Genes: BAC51N_RS03385

33. 4-methyl-3-oxo-hexanoyl-ACPmalonyl-[acyl-carrier-protein] C-acyltransferase (decarboxylating), EC 2.3.1.41
   2-methylbutanoyl-ACP,2-methylbutyryl-ACP + proton + Malonyl-[acyl-carrier protein] → 4-methyl-3-oxo-hexanoyl-ACP + acyl carrier protein + Carbon dioxide  (cytosol)
   Genes: (BAC51N_RS17755 or BAC51N_RS02625) and (BAC51N_RS10315 or BAC51N_RS02630)

34. 4-methyl-3-oxo-hexanoyl-ACPNADP+ oxidoreductase, EC 1.1.1.100
   4-methyl-3-oxo-hexanoyl-ACP + proton + Nicotinamide adenine dinucleotide phosphate - reduced ⇌ 4-methyl-3-hydroxy-hexanoyl-ACP + Nicotinamide adenine dinucleotide phosphate  (cytosol)
   Genes: BAC51N_RS08610 or BAC51N_RS01460 or BAC51N_RS05865 or BAC51N_RS17745 or BAC51N_RS20075

35. 4-methyl-3-hydroxy-hexanoyl-ACP hydro-lyase, EC 4.2.1.59
   4-methyl-3-hydroxy-hexanoyl-ACP → 4-methyl-trans-hex-2-enoyl-ACP + Water  (cytosol)

36. 4mthex2eACP[c][e]:nad[c]P+ oxidoreductase (A-specific), EC 1.3.1.10
   4-methyl-trans-hex-2-enoyl-ACP + proton + Nicotinamide adenine dinucleotide phosphate - reduced → 4-methyl-hexanoyl-ACP + Nicotinamide adenine dinucleotide phosphate  (cytosol)
   Genes: BAC51N_RS00520

37. 4-methyl-hexanoyl-ACPmalonyl-[acyl-carrier-protein] C-acyltransferase (decarboxylating), EC 2.3.1.41
   4-methyl-hexanoyl-ACP + proton + Malonyl-[acyl-carrier protein] → 6-methyl-3-oxo-octanoyl-ACP + acyl carrier protein + Carbon dioxide  (cytosol)
   Genes: (BAC51N_RS02625 or BAC51N_RS17755) and (BAC51N_RS10315 or BAC51N_RS02630)

38. 6-methyl-3-oxo-octanoyl-ACPNADP+ oxidoreductase, EC 1.1.1.100
   6-methyl-3-oxo-octanoyl-ACP + proton + Nicotinamide adenine dinucleotide phosphate - reduced ⇌ 6-methyl-3-hydroxy-octanoyl-ACP + Nicotinamide adenine dinucleotide phosphate  (cytosol)
   Genes: BAC51N_RS08610 or BAC51N_RS01460 or BAC51N_RS20075 or BAC51N_RS17745 or BAC51N_RS05865

39. 6-methyl-3-hydroxy-octanoyl-ACP hydro-lyase, EC 4.2.1.59
   6-methyl-3-hydroxy-octanoyl-ACP → 6-methyl-trans-oct-2-enoyl-ACP + Water  (cytosol)

40. 6mtoct2eACP[c][e]:nad[c]P+ oxidoreductase (A-specific), EC 1.3.1.10
   6-methyl-trans-oct-2-enoyl-ACP + proton + Nicotinamide adenine dinucleotide phosphate - reduced → 6-methyl-octanoyl-ACP + Nicotinamide adenine dinucleotide phosphate  (cytosol)
   Genes: BAC51N_RS00520

41. 6-methyl-octanoyl-ACPmalonyl-[acyl-carrier-protein] C-acyltransferase (decarboxylating), EC 2.3.1.41
   6-methyl-octanoyl-ACP + proton + Malonyl-[acyl-carrier protein] → 8-methyl-3-oxo-decanoyl-ACP + acyl carrier protein + Carbon dioxide  (cytosol)
   Genes: (BAC51N_RS02625 or BAC51N_RS17755) and (BAC51N_RS02630 or BAC51N_RS10315)

42. 8-methyl-3-oxo-decanoyl-ACPNADP+ oxidoreductase, EC 1.1.1.100
   8-methyl-3-oxo-decanoyl-ACP + proton + Nicotinamide adenine dinucleotide phosphate - reduced ⇌ 8-methyl-3-hydroxy-decanoyl-ACP + Nicotinamide adenine dinucleotide phosphate  (cytosol)
   Genes: BAC51N_RS01460 or BAC51N_RS08610 or BAC51N_RS05865 or BAC51N_RS17745 or BAC51N_RS20075

43. 8-methyl-3-hydroxy-decanoyl-ACP hydro-lyase, EC 4.2.1.59
   8-methyl-3-hydroxy-decanoyl-ACP → 8-methyl-trans-dec-2-enoyl-ACP + Water  (cytosol)

44. 8mtdec2eACP[c][e]:nad[c]P+ oxidoreductase (A-specific), EC 1.3.1.10
   8-methyl-trans-dec-2-enoyl-ACP + proton + Nicotinamide adenine dinucleotide phosphate - reduced → 8-methyl-decanoyl-ACP + Nicotinamide adenine dinucleotide phosphate  (cytosol)
   Genes: BAC51N_RS00520

45. 8-methyl-decanoyl-ACPmalonyl-[acyl-carrier-protein] C-acyltransferase (decarboxylating), EC 2.3.1.41
   8-methyl-decanoyl-ACP + proton + Malonyl-[acyl-carrier protein] → 10-methyl-3-oxo-dodecanoyl-ACP + acyl carrier protein + Carbon dioxide  (cytosol)
   Genes: (BAC51N_RS02625 or BAC51N_RS17755) and (BAC51N_RS10315 or BAC51N_RS02630)

46. 10-methyl-3-oxo-dodecanoyl-ACPNADP+ oxidoreductase, EC 1.1.1.100
   10-methyl-3-oxo-dodecanoyl-ACP + proton + Nicotinamide adenine dinucleotide phosphate - reduced ⇌ 10-methyl-3-hydroxy-dodecanoyl-ACP + Nicotinamide adenine dinucleotide phosphate  (cytosol)
   Genes: BAC51N_RS08610 or BAC51N_RS01460 or BAC51N_RS20075 or BAC51N_RS17745 or BAC51N_RS05865

47. 10-methyl-3-hydroxy-dodecanoyl-ACP hydro-lyase, EC 4.2.1.59
   10-methyl-3-hydroxy-dodecanoyl-ACP → 10-methyl-trans-dodec-2-enoyl-ACP + Water  (cytosol)

48. 10mtddec2eACP[c][e]:nad[c]P+ oxidoreductase (A-specific), EC 1.3.1.10
   10-methyl-trans-dodec-2-enoyl-ACP + proton + Nicotinamide adenine dinucleotide phosphate - reduced → 10-methyl-dodecanoyl-ACP + Nicotinamide adenine dinucleotide phosphate  (cytosol)
   Genes: BAC51N_RS00520

49. 10-methyl-dodecanoyl-ACPmalonyl-[acyl-carrier-protein] C-acyltransferase (decarboxylating), EC 2.3.1.41
   10-methyl-dodecanoyl-ACP + proton + Malonyl-[acyl-carrier protein] → 12-methyl-3-oxo-tetra-decanoyl-ACP + acyl carrier protein + Carbon dioxide  (cytosol)
   Genes: (BAC51N_RS10315 or BAC51N_RS02630) and (BAC51N_RS17755 or BAC51N_RS02625)

50. 12-methyl-3-oxo-tetra-decanoyl-ACPNADP+ oxidoreductase, EC 1.1.1.100
   12-methyl-3-oxo-tetra-decanoyl-ACP + proton + Nicotinamide adenine dinucleotide phosphate - reduced ⇌ 12-methyl-3-hydroxy-tetra-decanoyl-ACP + Nicotinamide adenine dinucleotide phosphate  (cytosol)
   Genes: BAC51N_RS05865 or BAC51N_RS17745 or BAC51N_RS20075 or BAC51N_RS01460 or BAC51N_RS08610

51. 12-methyl-3-hydroxy-tetra-decanoyl-ACP hydro-lyase, EC 4.2.1.59
   12-methyl-3-hydroxy-tetra-decanoyl-ACP → 12-methyl-trans-tetra-dec-2-enoyl-ACP + Water  (cytosol)

52. 12mtmrs2eACP[c][e]:nad[c]P+ oxidoreductase (A-specific), EC 1.3.1.10
   12-methyl-trans-tetra-dec-2-enoyl-ACP + proton + Nicotinamide adenine dinucleotide phosphate - reduced → 12-methyl-tetra-decanoyl-ACP + Nicotinamide adenine dinucleotide phosphate  (cytosol)
   Genes: BAC51N_RS00520

53. 12-methyl-tetra-decanoyl-ACPmalonyl-[acyl-carrier-protein] C-acyltransferase (decarboxylating), EC 2.3.1.41
   12-methyl-tetra-decanoyl-ACP + proton + Malonyl-[acyl-carrier protein] → 14-methyl-3-oxo-hexa-decanoyl-ACP + acyl carrier protein + Carbon dioxide  (cytosol)
   Genes: (BAC51N_RS02630 or BAC51N_RS10315) and (BAC51N_RS02625 or BAC51N_RS17755)

54. 14-methyl-3-oxo-hexa-decanoyl-ACPNADP+ oxidoreductase, EC 1.1.1.100
   14-methyl-3-oxo-hexa-decanoyl-ACP + proton + Nicotinamide adenine dinucleotide phosphate - reduced ⇌ 14-methyl-3-hydroxy-hexa-decanoyl-ACP + Nicotinamide adenine dinucleotide phosphate  (cytosol)
   Genes: BAC51N_RS05865 or BAC51N_RS17745 or BAC51N_RS20075 or BAC51N_RS08610 or BAC51N_RS01460

55. 14-methyl-3-hydroxy-hexa-decanoyl-ACP hydro-lyase, EC 4.2.1.59
   14-methyl-3-hydroxy-hexa-decanoyl-ACP → 14-methyl-trans-hexa-dec-2-enoyl-ACP + Water  (cytosol)

56. 14mtpalm2eACP[c][e]:nad[c]P+ oxidoreductase (A-specific), EC 1.3.1.10
   14-methyl-trans-hexa-dec-2-enoyl-ACP + proton + Nicotinamide adenine dinucleotide phosphate - reduced → 14-methyl-hexa-decanoyl-ACP + Nicotinamide adenine dinucleotide phosphate  (cytosol)
   Genes: BAC51N_RS00520

57. 14-methyl-trans-hexa-dec-2-enoyl-ACPNAD+ oxidoreductase (A-specific), EC 1.3.1.9
   14-methyl-trans-hexa-dec-2-enoyl-ACP + proton + Nicotinamide adenine dinucleotide - reduced → 14-methyl-hexa-decanoyl-ACP + Nicotinamide adenine dinucleotide  (cytosol)
   Genes: BAC51N_RS03385

58. 12-methyl-trans-tetra-dec-2-enoyl-ACPNAD+ oxidoreductase (A-specific), EC 1.3.1.9
   12-methyl-trans-tetra-dec-2-enoyl-ACP + proton + Nicotinamide adenine dinucleotide - reduced → 12-methyl-tetra-decanoyl-ACP + Nicotinamide adenine dinucleotide  (cytosol)
   Genes: BAC51N_RS03385

59. 10-methyl-trans-dodec-2-enoyl-ACPNAD+ oxidoreductase (A-specific), EC 1.3.1.9
   10-methyl-trans-dodec-2-enoyl-ACP + proton + Nicotinamide adenine dinucleotide - reduced → 10-methyl-dodecanoyl-ACP + Nicotinamide adenine dinucleotide  (cytosol)
   Genes: BAC51N_RS03385

60. 8-methyl-trans-dec-2-enoyl-ACPNAD+ oxidoreductase (A-specific), EC 1.3.1.9
   8-methyl-trans-dec-2-enoyl-ACP + proton + Nicotinamide adenine dinucleotide - reduced → 8-methyl-decanoyl-ACP + Nicotinamide adenine dinucleotide  (cytosol)
   Genes: BAC51N_RS03385

61. 6-methyl-trans-oct-2-enoyl-ACPNAD+ oxidoreductase (A-specific), EC 1.3.1.9
   6-methyl-trans-oct-2-enoyl-ACP + proton + Nicotinamide adenine dinucleotide - reduced → 6-methyl-octanoyl-ACP + Nicotinamide adenine dinucleotide  (cytosol)
   Genes: BAC51N_RS03385

62. 4-methyl-trans-hex-2-enoyl-ACPNAD+ oxidoreductase (A-specific), EC 1.3.1.9
   4-methyl-trans-hex-2-enoyl-ACP + proton + Nicotinamide adenine dinucleotide - reduced → 4-methyl-hexanoyl-ACP + Nicotinamide adenine dinucleotide  (cytosol)
   Genes: BAC51N_RS03385

63. enoyl-[acyl-carrier-protein] reductase (NADH) (n-C10:0), EC 1.3.1.9
   proton + Nicotinamide adenine dinucleotide - reduced + trans-Dec-2-enoyl-[acyl-carrier protein] → Decanoyl-ACP (n-C10:0ACP) + Nicotinamide adenine dinucleotide  (cytosol)
   Genes: BAC51N_RS03385

64. 3-oxoacyl-[acyl-carrier-protein] synthase (n-C12:0), EC 2.3.1.41
   Decanoyl-ACP (n-C10:0ACP) + proton + Malonyl-[acyl-carrier protein] → 3-Oxododecanoyl-[acyl-carrier protein] + acyl carrier protein + Carbon dioxide  (cytosol)
   Genes: (BAC51N_RS02625 or BAC51N_RS17755) and (BAC51N_RS02630 or BAC51N_RS10315)

65. 3-oxoacyl-[acyl-carrier-protein] reductase (n-C12:0), EC 1.1.1.100
   3-Oxododecanoyl-[acyl-carrier protein] + proton + Nicotinamide adenine dinucleotide phosphate - reduced ⇌ (R)-3-Hydroxydodecanoyl-[acyl-carrier protein] + Nicotinamide adenine dinucleotide phosphate  (cytosol)
   Genes: BAC51N_RS20075 or BAC51N_RS05865 or BAC51N_RS17745 or BAC51N_RS01460 or BAC51N_RS08610

66. enoyl-[acyl-carrier-protein] reductase (NADPH) (n-C10:0), EC 1.3.1.10
   proton + Nicotinamide adenine dinucleotide phosphate - reduced + trans-Dec-2-enoyl-[acyl-carrier protein] → Decanoyl-ACP (n-C10:0ACP) + Nicotinamide adenine dinucleotide phosphate  (cytosol)
   Genes: BAC51N_RS00520

67. 10mtundec2eACP[c][e]:nad[c]P+ oxidoreductase (A-specific), EC 1.3.1.10
   10-methyl-trans-undec-2-enoyl-ACP + proton + Nicotinamide adenine dinucleotide phosphate - reduced → 10-methyl-undecanoyl-ACP + Nicotinamide adenine dinucleotide phosphate  (cytosol)
   Genes: BAC51N_RS00520

68. 10-methyl-undecanoyl-ACPmalonyl-[acyl-carrier-protein] C-acyltransferase (decarboxylating), EC 2.3.1.41
   10-methyl-undecanoyl-ACP + proton + Malonyl-[acyl-carrier protein] → 12-methyl-3-oxo-tridecanoyl-ACP + acyl carrier protein + Carbon dioxide  (cytosol)
   Genes: (BAC51N_RS10315 or BAC51N_RS02630) and (BAC51N_RS17755 or BAC51N_RS02625)

69. 12-methyl-3-oxo-tridecanoyl-ACPNADP+ oxidoreductase, EC 1.1.1.100
   12-methyl-3-oxo-tridecanoyl-ACP + proton + Nicotinamide adenine dinucleotide phosphate - reduced ⇌ 12-methyl-3-hydroxy-tridecanoyl-ACP + Nicotinamide adenine dinucleotide phosphate  (cytosol)
   Genes: BAC51N_RS20075 or BAC51N_RS17745 or BAC51N_RS05865 or BAC51N_RS08610 or BAC51N_RS01460

70. 10-methyl-trans-undec-2-enoyl-ACPNAD+ oxidoreductase (A-specific), EC 1.3.1.9
   10-methyl-trans-undec-2-enoyl-ACP + proton + Nicotinamide adenine dinucleotide - reduced → 10-methyl-undecanoyl-ACP + Nicotinamide adenine dinucleotide  (cytosol)
   Genes: BAC51N_RS03385

71. enoyl-[acyl-carrier-protein] reductase (NADH) (n-C12:0), EC 1.3.1.9
   proton + Nicotinamide adenine dinucleotide - reduced + trans-Dodec-2-enoyl-[acyl-carrier protein] → Dodecanoyl-ACP (n-C12:0ACP) + Nicotinamide adenine dinucleotide  (cytosol)
   Genes: BAC51N_RS03385

72. 3-oxoacyl-[acyl-carrier-protein] synthase (n-C14:0), EC 2.3.1.41
   Dodecanoyl-ACP (n-C12:0ACP) + proton + Malonyl-[acyl-carrier protein] → 3-Oxotetradecanoyl-[acyl-carrier protein] + acyl carrier protein + Carbon dioxide  (cytosol)
   Genes: (BAC51N_RS02630 or BAC51N_RS10315) and (BAC51N_RS17755 or BAC51N_RS02625)

73. 3-oxoacyl-[acyl-carrier-protein] reductase (n-C14:0), EC 1.1.1.100
   3-Oxotetradecanoyl-[acyl-carrier protein] + proton + Nicotinamide adenine dinucleotide phosphate - reduced ⇌ (R)-3-Hydroxytetradecanoyl-[acyl-carrier protein] + Nicotinamide adenine dinucleotide phosphate  (cytosol)
   Genes: BAC51N_RS17745 or BAC51N_RS05865 or BAC51N_RS20075 or BAC51N_RS08610 or BAC51N_RS01460

74. enoyl-[acyl-carrier-protein] reductase (NADPH) (n-C12:0), EC 1.3.1.10
   proton + Nicotinamide adenine dinucleotide phosphate - reduced + trans-Dodec-2-enoyl-[acyl-carrier protein] → Dodecanoyl-ACP (n-C12:0ACP) + Nicotinamide adenine dinucleotide phosphate  (cytosol)
   Genes: BAC51N_RS00520

75. 12mttritec2eACP[c][e]:nad[c]P+ oxidoreductase (A-specific), EC 1.3.1.10
   12-methyl-trans-tridec-2-enoyl-ACP + proton + Nicotinamide adenine dinucleotide phosphate - reduced → 12-methyl-tridecanoyl-ACP + Nicotinamide adenine dinucleotide phosphate  (cytosol)
   Genes: BAC51N_RS00520

Subsystem: Fatty acid synthesis